coenzyme A biosynthesis I (prokaryotic) in an organism or community that the file does not name
Subsystem of filtered-Reactions.tbl (DriesClose/Validation-PaRMMoSaHN), a genome-scale metabolic model of an organism or community that the file does not name. It holds 3 reactions and 3 genes.

reaction | equation | compartment | EC | gene rule | PMID
rxn02341_c0: N-[(R)-4'-Phosphopantothenoyl]-L-cysteine carboxy-lyase | H+ + (R)-4'-Phosphopantothenoyl-L-cysteine → CO2 + Phosphopantetheine | cytosol | 4.1.1.36 | KDHFCO_02895 | -
rxn02175_c0: ATP:pantetheine-4'-phosphate adenylyltransferase | ATP + Phosphopantetheine ⇌ PPi + Dephospho-CoA | cytosol | 2.7.7.3 | KDHFCO_12700 | -
rxn00100_c0: ATP:dephospho-CoA 3'-phosphotransferase | ATP + Dephospho-CoA → H+ + ADP + CoA | cytosol | 2.7.1.24 | KDHFCO_03350 | -

Genes: KDHFCO_03350, KDHFCO_12700, KDHFCO_02895